Lysine biosynthesis in [Clostridium] sp. CAG:510 (metagenomic species pangenome msp_0273)
Subsystem of Gut microbiome atlas model msp_0273, a genome-scale metabolic model of [Clostridium] sp. CAG:510 (metagenomic species pangenome msp_0273). It holds 16 reactions.
The model file names no subsystems; reactions are grouped by the subsystem or pathway that their identifiers have in BiGG, VMH, KEGG or MetaCyc, so a group may be only a fragment of its pathway.

1. 2-Hydroxybutane-1,2,4-tricarboxylate 2-oxoglutarate-lyase (rxn00202), EC 2.3.3.14, 4.1.3.21
   H2O + Acetyl-CoA + 2-Oxoglutarate → CoA + H+ + Homocitrate  (cytosol)

2. L-2-Aminoadipate:2-oxoglutarate aminotransferase (rxn01423), EC 2.6.1.39
   2-Oxoglutarate + L-2-Aminoadipate ⇌ L-Glutamate + 2-Oxoadipate  (cytosol)

3. Acetyl-L,L-diaminopimelate aminotransferase (rxn03086), EC 2.6.1.-
   2-Oxoglutarate + N-acetyl-LL-2,6-diaminopimelate ⇌ L-Glutamate + L-2-Acetamido-6-oxopimelate  (cytosol)

4. N-Succinyl-L-2,6-diaminoheptanedioate:2-ocoglytarate (rxn03087), EC 2.6.1.17
   2-Oxoglutarate + N-Succinyl-L-2,6-diaminopimelate ⇌ L-Glutamate + N-Succinyl-L-2-amino-6-oxopimelate  (cytosol)

5. Acetyl-CoA:L-2,3,4,5-tetrahydrodipicolinate N2-acetyltransferase (rxn03030), EC 2.3.1.89
   H2O + Acetyl-CoA + tetrahydrodipicolinate ⇌ CoA + L-2-Acetamido-6-oxopimelate  (cytosol)

6. N6-Acetyl-LL-2,6-diaminoheptanedioate amidohydrolase (rxn01972), EC 3.5.1.47
   H2O + N-acetyl-LL-2,6-diaminopimelate → Acetate + LL-2,6-Diaminopimelate  (cytosol)

7. N-Succinyl-LL-2,6-diaminoheptanedioate amidohydrolase (rxn01973), EC 3.5.1.18
   H2O + N-Succinyl-L-2,6-diaminopimelate ⇌ Succinate + LL-2,6-Diaminopimelate  (cytosol)

8. LL-2,6-Diaminoheptanedioate 2-epimerase (rxn01974), EC 5.1.1.7
   LL-2,6-Diaminopimelate ⇌ meso-2,6-Diaminopimelate  (cytosol)

9. meso-2,6-Diaminoheptanedioate carboxy-lyase (rxn00313), EC 4.1.1.20
   H+ + meso-2,6-Diaminopimelate → CO2 + L-Lysine  (cytosol)

10. N6-(L-1,3-Dicarboxypropyl)-L-lysine:NAD+ oxidoreductase (rxn00510), EC 1.5.1.7
   NADH + 2-Oxoglutarate + L-Lysine + H+ → H2O + NAD + Saccharopine  (cytosol)

11. meso-2,6-diaminoheptanedioate:NADP+ oxidoreductase (deaminating) (rxn01991), EC 1.4.1.16
   H2O + NADP + meso-2,6-Diaminopimelate ⇌ NADPH + NH3 + H+ + L-2-Amino-6-oxopimelate  (cytosol)

12. UDP-N-acetylmuramoyl-L-alanyl-D-glutamate:meso-2,6- (rxn02011), EC 6.3.2.13
   ATP + meso-2,6-Diaminopimelate + UDP-N-acetylmuramoyl-L-alanyl-D-glutamate → ADP + Phosphate + H+ + UDP-N-acetylmuramoyl-L-alanyl-D-gamma-glutamyl-meso-2-6-diaminopimelate  (cytosol)

13. UDP-N-acetylmuramoyl-L-alanyl-D-glutamyl-meso-2,6- (rxn03164), EC 6.3.2.10, 6.3.2.15
   ATP + Ala-Ala + UDP-N-acetylmuramoyl-L-alanyl-D-gamma-glutamyl-meso-2-6-diaminopimelate → ADP + Phosphate + H+ + UDP-N-acetylmuramoyl-L-alanyl-D-glutamyl-6-carboxy-L-lysyl-D-alanyl- D-alanine  (cytosol)

14. LL-2,6-diaminoheptanedioate:2-oxoglutarate aminotransferase (rxn07441), EC 2.6.1.83
   2-Oxoglutarate + LL-2,6-Diaminopimelate → H2O + L-Glutamate + H+ + tetrahydrodipicolinate  (cytosol)

15. 2,3,4,5-Tetrahydrodipicolinate:NAD+ oxidoreductase (rxn02928), EC 1.3.1.26
   NAD + tetrahydrodipicolinate ⇌ NADH + H+ + Dihydrodipicolinate  (cytosol)

16. 2,3,4,5-Tetrahydrodipicolinate:NADP+ oxidoreductase (rxn02929), EC 1.3.1.26
   NADP + tetrahydrodipicolinate ⇌ NADPH + H+ + Dihydrodipicolinate  (cytosol)